Path2Models BMID000000142556: Pyrimidine metabolism
Organism: Sulfolobus islandicus LAL14/1
35 reactions and 44 genes.
The model assigns no subsystems; reactions are grouped by the KEGG pathway of their KEGG reaction, so a group may be only a fragment of its pathway. Arrows are two-way because the pipeline did not curate directions.

reaction | equation | compartment | EC | gene rule | PMID
ATP:UMP phosphotransferase | UDP + ADP ⇌ ATP + UMP(2-) | intracellular | 2.7.4.14, 2.7.4.22, 2.7.4.25, 2.7.4.4 | pyrH or cmk | -
UMP:diphosphate phospho-alpha-D-ribosyltransferase | uracil + 5-phosphoribosyl diphosphate ⇌ diphosphate(3-) + UMP(2-) | intracellular | 2.4.2.9 | upp | -
Orotidine-5'-phosphate:diphosphate phospho-alpha-D-ribosyl-transferase | orotate + 5-phosphoribosyl diphosphate ⇌ diphosphate(3-) + orotidine 5'-phosphate(3-) | intracellular | 2.4.2.10 | pyrE | -
orotidine-5'-phosphate carboxy-lyase (UMP-forming) | H(+) + orotidine 5'-phosphate(3-) ⇌ CO(2) + UMP(2-) | intracellular | 4.1.1.23 | SIL_RS06995 | -
Uridine triphosphate pyrophosphohydrolase | H(+) + diphosphate(3-) + UMP(2-) ⇌ UTP (3-) + H2O | intracellular | 3.1.3.31, 3.1.4.1, 3.6.1.19, 3.6.1.23, 3.6.1.8, 3.6.1.9 | SIL_RS07840 | -
UTP:RNA uridylyltransferase | diphosphate(3-) + A 3'-phosphopolynucleotide ⇌ UTP (3-) + A 3'-phosphopolynucleotide | intracellular | 2.7.7.48, 2.7.7.52, 2.7.7.6 | SIL_RS05860 or SIL_RS06270 or spt4 or SIL_RS07915 or SIL_RS08535 or SIL_RS08620 or SIL_RS08860 or SIL_RS08865 or rpoA1 or rpoA2 or SIL_RS09585 or SIL_RS09605 or SIL_RS07050 or SIL_RS08540 or SIL_RS08545 | -
CTP:RNA cytidylyltransferase (DNA-directed) | A 3'-phosphopolynucleotide + CTP(3-) ⇌ diphosphate(3-) + A 3'-phosphopolynucleotide | intracellular | 2.7.7.48, 2.7.7.6 | SIL_RS05860 or SIL_RS06270 or spt4 or SIL_RS07915 or SIL_RS08535 or SIL_RS08620 or SIL_RS08860 or SIL_RS08865 or rpoA1 or rpoA2 or SIL_RS09585 or SIL_RS09605 or SIL_RS07050 or SIL_RS08540 or SIL_RS08545 | -
Deoxycytidine triphosphate:DNA deoxynucleotidyltransferase (DNA-directed) | diphosphate(3-) + DNA ⇌ dCTP(3-) + DNA | intracellular | 2.7.7.7 | SIL_RS03280 or priL or SIL_RS07295 or SIL_RS09545 | -
ATP:dCDP phosphotransferase | H(+) + ATP + dCDP ⇌ dCTP(3-) + ADP | intracellular | 2.7.4.6 | ndk | -
dCTP aminohydrolase | H(+) + H2O + dCTP(3-) ⇌ NH4(+) + dUTP(3-) | intracellular | 3.5.4.13, 3.5.4.14 | dcd or SIL_RS11295 | -
ATP:dUDP phosphotransferase | H(+) + ATP + dUDP ⇌ dUTP(3-) + ADP | intracellular | 2.7.4.6 | ndk | -
dUTP nucleotidohydrolase | H2O + dUTP(3-) ⇌ H(+) + diphosphate(3-) + dUMP | intracellular | 3.6.1.19, 3.6.1.23 | SIL_RS07840 | -
5,10-methylenetetrahydrofolate,NADPH:dUMP C-methyltransferase | H(+) + (6R)-5,10-methylenetetrahydrofolate + dUMP + NADPH ⇌ dTMP + NADP(+) + (6S)-5,6,7,8-tetrahydrofolate | intracellular | 2.1.1.148 | thyX | -
ATP:dTMP phosphotransferase | dTDP + ADP ⇌ dTMP + ATP | intracellular | 2.7.4.12, 2.7.4.9 | SIL_RS01730 or tmk or tmk | -
NADPH:oxidized-thioredoxin oxidoreductase | H(+) + thioredoxin disulfide + NADPH ⇌ thioredoxin + NADP(+) | intracellular | 1.6.4.5, 1.8.1.9 | SIL_RS00190 or trxB or SIL_RS12025 | -
2'-Deoxyuridine 5'-diphosphate:oxidized-thioredoxin 2'-oxidoreductase | thioredoxin + UDP ⇌ thioredoxin disulfide + H2O + dUDP | intracellular | 1.17.4.1 | SIL_RS01400 or SIL_RS05750 | -
ATP:dUMP phosphotransferase | dUDP + ADP ⇌ dUMP + ATP | intracellular | 2.7.4.14, 2.7.4.22, 2.7.4.25, 2.7.4.4, 2.7.4.9, 2.7.4.- | SIL_RS01730 or tmk or tmk | -
2'-Deoxycytidine diphosphate:oxidized-thioredoxin 2'-oxidoreductase | thioredoxin + CDP ⇌ thioredoxin disulfide + H2O + dCDP | intracellular | 1.17.4.1 | SIL_RS01400 or SIL_RS05750 | -
ATP:dCMP phosphotransferase | dCDP + ADP ⇌ dCMP(2-) + ATP | intracellular | 2.7.4.14, 2.7.4.25, 2.7.4.- | cmk | -
dCDP nucleotidohydrolase | H2O + dCDP ⇌ H(+) + dCMP(2-) + phosphate | intracellular | 3.6.1.12, 3.6.1.15, 3.6.1.19, 3.6.1.6, 3.6.1.9 | cmk | -
deoxythymidine triphosphate:DNA deoxynucleotidyltransferase (DNA-directed) | diphosphate(3-) + DNA ⇌ dTTP(3-) + DNA | intracellular | 2.7.7.7 | SIL_RS03280 or priL or SIL_RS07295 or SIL_RS09545 | -
ATP:dTDP phosphotransferase | H(+) + dTDP + ATP ⇌ dTTP(3-) + ADP | intracellular | 2.7.4.6 | ndk | -
CTP aminohydrolase | H(+) + H2O + CTP(3-) ⇌ UTP (3-) + NH4(+) | intracellular | 3.5.4.13 | dcd or SIL_RS11295 | -
UTP:ammonia ligase (ADP-forming) | 2 H(+) + CTP(3-) + ADP + phosphate ⇌ UTP (3-) + NH4(+) + ATP | intracellular | 6.3.4.2 | SIL_RS08990 | -
ATP:UDP phosphotransferase | H(+) + UDP + ATP ⇌ UTP (3-) + ADP | intracellular | 2.7.4.6 | ndk | -
UTP:L-glutamine amido-ligase (ADP-forming) | 2 H(+) + CTP(3-) + ADP + L-glutamate + phosphate ⇌ UTP (3-) + H2O + ATP + L-glutamine zwitterion | intracellular | 6.3.4.2 | SIL_RS08990 | -
hydrogen-carbonate:L-glutamine amido-ligase (ADP-forming, carbamate-phosphorylating) | H2O + 2 ATP + L-glutamine zwitterion + bicarbonate ⇌ 2 H(+) + carbamoyl phosphate(2-) + 2 ADP + L-glutamate + phosphate | intracellular | 6.3.5.5 | carB or carA | -
carbamoyl-phosphate:L-aspartate carbamoyltransferase | H(+) + N-carbamoyl-L-aspartate(2-) + phosphate ⇌ carbamoyl phosphate(2-) + L-aspartate(1-) | intracellular | 2.1.3.2 | pyrB or pyrI | -
(S)-dihydroorotate:fumarate oxidoreductase | orotate + succinate(2-) ⇌ (S)-dihydroorotate + fumarate(2-) | intracellular | 1.3.98.1 | pyrD | -
(S)-dihydroorotate amidohydrolase | H2O + (S)-dihydroorotate ⇌ H(+) + N-carbamoyl-L-aspartate(2-) | intracellular | 3.5.2.3 | pyrC | -
(S)-dihydroorotate:quinone oxidoreductase | orotate + a quinol ⇌ a quinone + (S)-dihydroorotate | intracellular | 1.3.5.2 | pyrD | -
(S)-dihydroorotate:NAD+ oxidoreductase | H(+) + NADH(2-) + orotate ⇌ (S)-dihydroorotate + NAD(+) | intracellular | 1.3.1.14, 1.3.3.2, 1.3.99.11 | pyrD | -
ATP:CDP phosphotransferase | H(+) + CDP + ATP ⇌ CTP(3-) + ADP | intracellular | 2.7.4.3, 2.7.4.6 | ndk | -
ATP:CMP phosphotransferase | CDP + ADP ⇌ ATP + CMP | intracellular | 2.7.4.14, 2.7.4.25, 2.7.4.3 | cmk | -
deoxyuridine:orthophosphate 2-deoxy-D-ribosyltransferase | 2'-deoxyuridine + phosphate ⇌ uracil + 2-deoxy-alpha-D-ribose 1-phosphate(2-) | intracellular | 2.4.2.1, 2.4.2.2, 2.4.2.23, 2.4.2.4 | SIL_RS07400 | -